One subsystem of 219334.4 (emmamglass/ProbioticsAndWomensHealth), a genome-scale metabolic model of Lacticaseibacillus casei DSM 20011 = JCM 1134 = ATCC 393: 16 reactions and 18 genes.
The model file names no subsystems; reactions are grouped by the subsystem or pathway that their identifiers have in BiGG, VMH, KEGG or MetaCyc, so a group may be only a fragment of its pathway.
Gene identifiers with a prefix, such as apel:CA267_016805, appear to be sequence matches in KEGG and can belong to other species.

1. NAD diphosphatase, EC 3.6.1.22, 3.6.1.9
   H2O + NAD => AMP + 2 H+ + Nicotinamide ribonucleotide  (cytosol)
   Genes: apel:CA267_016805

2. Atp:Nicotinamide-Nucleotide Adenylyltransferase, Nucleus, EC 2.7.7.1, 2.7.7.18
   Nicotinamide ribonucleotide + ATP <=> NAD + PPi  (cytosol)
   Genes: smf:Smon_0517 or sdi:SDIMI_v3c05660 or mul:MUL_3692 or lrg:LRHM_1672 or bagr:BA6348_21110 or cari:FNU76_05905

3. ATP:N-ribosylnicotinamide 5'-phosphotransferase, EC 2.7.1.22
   ATP + N-Ribosylnicotinamide <=> ADP + H+ + Nicotinamide ribonucleotide  (cytosol)
   Genes: smf:Smon_0517 or bagr:BA6348_21110

4. Nicotinamide-D-ribonucleotide amidohydrolase, EC 3.5.1.42
   H2O + Nicotinamide ribonucleotide <=> NH3 + Nicotinate ribonucleotide  (cytosol)
   Genes: lro:LOCK900_0848

5. Atp:Nicotinamide-Nucleotide Adenylyltransferase, Nucleus, EC 2.7.7.1, 2.7.7.18
   Nicotinate ribonucleotide + ATP => Deamido-NAD + PPi  (cytosol)
   Genes: smf:Smon_0517 or sdi:SDIMI_v3c05660 or mul:MUL_3692 or lrg:LRHM_1672 or bagr:BA6348_21110 or cari:FNU76_05905

6. Nad(+) Synthetase, EC 6.3.1.5, 6.3.5.1
   ATP + NH3 + Deamido-NAD => NAD + PPi + AMP + 2 H+  (cytosol)
   Genes: lrl:LC705_01840

7. Deamino-NAD+ nucleotidohydrolase, EC 3.6.1.22, 3.6.1.9
   H2O + Deamido-NAD <=> AMP + 2 H+ + Nicotinate ribonucleotide  (cytosol)
   Genes: apel:CA267_016805

8. Nicotinate D-ribonucleotide phosphohydrolase, EC 3.1.3.5
   H2O + Nicotinate ribonucleotide => Phosphate + Nicotinate D-ribonucleoside  (cytosol)
   Genes: bih:BIP78_1623 or ggh:GHH_c30610

9. Nicotinate D-ribonucleoside:orthophosphate ribosyltransferase, EC 2.4.2.1
   Nicotinate D-ribonucleoside + Phosphate <=> Niacin + H+ + Ribose 1-phosphate  (cytosol)
   Genes: lrl:LC705_00309

10. Nicotinate Phosphoribosyltransferase, EC 2.4.2.11
   PPi + Nicotinate ribonucleotide <=> PRPP + Niacin  (cytosol)
   Genes: aaxa:NCTC10138_01451 or lrh:LGG_01860

11. Nicotinamidase, EC 3.5.1.19, 3.5.1.4
   H2O + Nicotinamide <=> NH3 + Niacin  (cytosol)
   Genes: tlt:OCC_10179

12. N-Ribosylnicotinamide:orthophosphate ribosyltransferase, EC 2.4.2.1
   N-Ribosylnicotinamide + Phosphate <=> Nicotinamide + H+ + Ribose 1-phosphate  (cytosol)
   Genes: lrl:LC705_00309

13. Nicotinamide ribonucleotide phosphohydrolase, EC 3.1.3.5
   H2O + Nicotinamide ribonucleotide <=> Phosphate + N-Ribosylnicotinamide  (cytosol)
   Genes: bih:BIP78_1623 or ggh:GHH_c30610

14. Quinolinate Synthase, EC 2.5.1.72
   Iminoaspartate + Glycerone-phosphate => Quinolinate + 2 H2O + Phosphate + H+  (cytosol)
   Genes: saga:M5M_19155

15. Rxnbwi-19.X, EC 2.7.1.23
   ATP + NAD <=> NADP + ADP + H+  (cytosol)
   Genes: lrl:LC705_00916

16. 2,6-dihydroxypseudooxynicotinehydrolase, EC 3.7.1.-, 3.7.1.19
   2,6-Dihydroxypseudooxynicotine + H2O <=> 4-Methylaminobutyrate + 2,6-Dihydroxypyridine + H+  (cytosol)
   Genes: arx:ARZXY2_4560

Genes: lrl:LC705_00309, smf:Smon_0517, sdi:SDIMI_v3c05660, mul:MUL_3692, lrg:LRHM_1672, bagr:BA6348_21110, cari:FNU76_05905, lrl:LC705_01840, lro:LOCK900_0848, bih:BIP78_1623, ggh:GHH_c30610, apel:CA267_016805, saga:M5M_19155, aaxa:NCTC10138_01451, lrh:LGG_01860, lrl:LC705_00916, tlt:OCC_10179, arx:ARZXY2_4560

Subsystem: Nicotinate and nicotinamide metabolism